# Terpenoid backbone biosynthesis - Paenibacillus sp. RUD330
KEGG pathway prud00900
Organism: Paenibacillus sp. RUD330 (Prokaryotes > Bacteria > Bacilli > Paenibacillus)
Genes are placed on KEGG's reference pathway by orthology. The organism may not use every step.
Only part of this genome's gene assignments is listed here.
Class: Metabolism > Metabolism of terpenoids and polyketides

[Reactions]
* Isopentenyl diphosphate <=> Dimethylallyl diphosphate (R01123, EC 5.3.3.2). Catalysed by isopentenyl-diphosphate Delta-isomerase: CIC07_09810.
* 2-C-Methyl-D-erythritol 2,4-cyclodiphosphate => 1-Hydroxy-2-methyl-2-butenyl 4-diphosphate. 2-C-Methyl-D-erythritol 2,4-cyclodiphosphate + 2 Reduced ferredoxin <=> 1-Hydroxy-2-methyl-2-butenyl 4-diphosphate + H2O + 2 Oxidized ferredoxin (R08689, EC 1.17.7.1). Catalysed by (E)-4-hydroxy-3-methylbut-2-enyl-diphosphate synthase: ispG (CIC07_09465).
* 2-C-Methyl-D-erythritol 2,4-cyclodiphosphate => 1-Hydroxy-2-methyl-2-butenyl 4-diphosphate. 1-Hydroxy-2-methyl-2-butenyl 4-diphosphate + H2O + Oxidized flavodoxin <=> 2-C-Methyl-D-erythritol 2,4-cyclodiphosphate + Reduced flavodoxin (R10859, EC 1.17.7.3). Catalysed by (E)-4-hydroxy-3-methylbut-2-enyl-diphosphate synthase: ispG.

[Modules complete in this genome]
* C5 isoprenoid biosynthesis, non-mevalonate pathway (M00096)
